# Cobalamin transport and metabolism - Bdellovibrio sp. NC01
KEGG pathway bdc04980
Organism: Bdellovibrio sp. NC01 (Prokaryotes > Bacteria > Bdellovibrionota > Bdellovibrio)
Derived from the reference map by orthology, which does not show that the pathway is active here.
Class: Organismal Systems > Digestive system

Interactions and regulation (reference wiring, genes placed by orthology)
- DOE51_07495 [MMAB] activates Cob(II)alamin by binding.

Genes
- DOE51_07495: cob(I)yrinic acid a,c-diamide adenosyltransferase [K00798; EC 2.5.1.17]
- DOE51_07960: methionine synthase [K00548; EC 2.1.1.13]
